A KEGG organism pathway
Organism: Salmonella enterica subsp. enterica serovar Typhi Ty2 (Prokaryotes > Bacteria > Enterobacteria > Salmonella)
Derived from the reference map by orthology, which does not show that the pathway is active here.

[Reaction sequence 1 (genes listed for only part of it)]
Step 1: Pyruvate => (R)-2-Methylmalate. Reaction R07399. No gene is listed for this step.
Step 2: (R)-2-Methylmalate <=> 2-Methylmaleate. (R)-2-Methylmalate <=> 2-Methylmaleate + H2O (R03896, EC 4.2.1.35). Catalysed by 3-isopropylmalate/(R)-2-methylmalate dehydratase large subunit: leuC (t0115); 3-isopropylmalate/(R)-2-methylmalate dehydratase small subunit: leuD (t0114).
Step 3: 2-Methylmaleate <=> D-erythro-3-Methylmalate. 2-Methylmaleate + H2O <=> D-erythro-3-Methylmalate (R03898, EC 4.2.1.35). Catalysed by 3-isopropylmalate/(R)-2-methylmalate dehydratase large subunit: leuC; 3-isopropylmalate/(R)-2-methylmalate dehydratase small subunit: leuD.
Step 4: D-erythro-3-Methylmalate <=> 2-Oxobutanoate. 2-Oxobutanoate + CO2 + NADH + H+ <=> D-erythro-3-Methylmalate + NAD+ (R00994, EC 1.1.1.85). Catalysed by 3-isopropylmalate dehydrogenase: leuB (t0116).

[Further reactions]
  Pyruvate => (S)-2-Acetolactate. (S)-2-Acetolactate + CO2 <=> 2 Pyruvate (R00226, EC 2.2.1.6). Catalysed by acetolactate synthase I/II/III large subunit: ilvI (t0120), ilvG (t3397), ilvB (t3722); acetolactate synthase I/III small subunit: ilvH (t0121), ilvN (t3723); acetolactate synthase II small subunit: ilvM (t3396).
  Itaconate <=> Itaconyl-CoA. ATP + Itaconate + CoA <=> ADP + Orthophosphate + Itaconyl-CoA (R02404, EC 6.2.1.5). Catalysed by succinyl-CoA synthetase alpha subunit: sucD (t2137); succinyl-CoA synthetase beta subunit: sucC (t2138).

[Compounds on the reference map, across all species]
Pyruvate; Acetyl-CoA; L-Glutamate; 2-Oxoglutarate; Acetate; Glyoxylate; Propanoyl-CoA; 2-Oxobutanoate; cis-Aconitate; Itaconate; Itaconyl-CoA; 4-Methylene-L-glutamate; (R)-Acetoin; (3S)-Citramalyl-CoA; 4-Methylene-L-glutamine; Mesaconate; 2-Methylmaleate; trans-Aconitate; (R)-2-Methylmalate; (S)-2-Methylmalate; 2-Hydroxyglutarate; Propanoyl phosphate; L-threo-3-Methylaspartate; (S)-2-Acetolactate; L-erythro-3-Methylmalyl-CoA; 2-Methylfumaryl-CoA; L-threo-3-Methylmalate; Methyloxaloacetate; D-threo-3-Methylmalate; D-erythro-3-Methylmalate; Parapyruvate; 4-Hydroxy-4-methylglutamate; 4-Methylene-2-oxoglutarate; 4-Methyl-L-glutamate; 2-Hydroxyparaconate

The pathway described above: C5-Branched dibasic acid metabolism - Salmonella enterica subsp. enterica serovar Typhi Ty2
KEGG pathway stt00660
Class: Metabolism > Carbohydrate metabolism

[Related pathways]
  Glycolysis / Gluconeogenesis; Citrate cycle (TCA cycle); Alanine, aspartate and glutamate metabolism; Valine, leucine and isoleucine biosynthesis; Pyruvate metabolism; Propanoate metabolism; Nicotinate and nicotinamide metabolism
